Path2Models BMID000000140767: Novobiocin biosynthesis
Organism: Methylobacterium radiotolerans (strain ATCC 27329 / DSM 1819 / JCM 2831)
2 reactions and 6 genes.
The model assigns no subsystems; reactions are grouped by the KEGG pathway of their KEGG reaction, so a group may be only a fragment of its pathway. Arrows are two-way because the pipeline did not curate directions.

- 2-oxoglutarate + L-tyrosine zwitterion <-> 3-(4-hydroxyphenyl)pyruvate + L-glutamate in the intracellular. L-tyrosine:2-oxoglutarate aminotransferase (EC 2.6.1.1, 2.6.1.5, 2.6.1.57, 2.6.1.9), encoded by MRAD2831_RS40850 or MRAD2831_RS41265 or MRAD2831_RS48865 or MetaCyc_GJB5_3442_MONOMER.
- prephenate + NAD(+) <-> NADH(2-) + CO(2) + 3-(4-hydroxyphenyl)pyruvate in the intracellular. Prephenate:NAD+ oxidoreductase(decarboxylating) (EC 1.3.1.12, 1.3.1.43, 1.3.1.52), encoded by MRAD2831_RS41260 or MetaCyc_GJB5_1893_MONOMER.